iML1515_RBA (SchubertP/DeleteriousGenes): Reactions with no subsystem (part 12 of 91)
Organism: Escherichia coli str. K-12 substr. MG1655
5462 reactions and 1613 genes.

- 0.001 N-Formylmethionyl-tRNA [cytosol] + 0.915 GTP [cytosol] + 1.374 H2O [cytosol] + 0.04 L-Alanyl-tRNA(Ala) [cytosol] + 0.002 L-Cysteinyl-tRNA(Cys) [cytosol] + 0.006 L-Aspartyl-tRNA(Asp) [cytosol] + 0.014 L-Glutamyl-tRNA(Glu) [cytosol] + 0.032 L-Phenylalanyl-tRNA(Phe) [cytosol] + 0.047 Glycyl-tRNA(Gly) [cytosol] + 0.008 L-Histidyl-tRNA(His) [cytosol] + 0.052 L-Isoleucyl-tRNA(Ile) [cytosol] + 0.014 L-Lysine-tRNA (Lys) [cytosol] + 0.042 L-Leucyl-tRNA(Leu) [cytosol] + 0.021 L-Methionyl-tRNA (Met) [cytosol] + 0.015 L-Asparaginyl-tRNA(Asn) [cytosol] + 0.018 L-Prolyl-tRNA(Pro) [cytosol] + 0.009 L-Glutaminyl-tRNA(Gln) [cytosol] + 0.017 L-Arginyl-tRNA(Arg) [cytosol] + 0.029 L-Seryl-tRNA(Ser) [cytosol] + 0.023 L-Threonyl-tRNA(Thr) [cytosol] + 0.04 L-Valyl-tRNA(Val) [cytosol] + 0.014 L-Tryptophanyl-tRNA(Trp) [cytosol] + 0.014 L-Tyrosyl-tRNA(Tyr) [cytosol] + 0.457 ATP [cytosol] => 0.022 TRNA(Met) [cytosol] + 0.001 L-Methionine [cytosol] + 0.001 Formate [cytosol] + 0.915 GDP [cytosol] + 1.372 Phosphate [cytosol] + 1.83 H+ [cytosol] + 0.04 TRNA(Ala) [cytosol] + 0.002 TRNA(Cys) [cytosol] + 0.006 TRNA(Asp) [cytosol] + 0.014 TRNA (Glu) [cytosol] + 0.032 TRNA(Phe) [cytosol] + 0.047 TRNA(Gly) [cytosol] + 0.008 TRNA(His) [cytosol] + 0.052 TRNA(Ile) [cytosol] + 0.014 TRNA(Lys) [cytosol] + 0.042 TRNA(Leu) [cytosol] + 0.015 TRNA Asn C10H17O10PR2 [cytosol] + 0.018 TRNA(Pro) [cytosol] + 0.009 TRNA(Gln) [cytosol] + 0.017 TRNA(Arg) [cytosol] + 0.029 TRNA(Ser) [cytosol] + 0.023 TRNA(Thr) [cytosol] + 0.04 TRNA(Val) [cytosol] + 0.014 TRNA(Trp) [cytosol] + 0.014 TRNA(Tyr) [cytosol] + 0.457 capacity pm_translation [cytosol] + 0.457 ADP [cytosol] + 0.0457 capacity pm_folding [cytosol] + macromolecule b0402 (P0AAE2) [inner membrane]. production reaction for b0402 (µmol), no gene assigned.
- macromolecule b0402 (P0AAE2) [inner membrane] + 15.84 fwd efficiency PROt2rpp_iso1_enzyme [cytosol] + 15.84 rev efficiency PROt2rpp_iso1_enzyme [cytosol] => 0.457 compartment density for im [inner membrane] + 0.457 compartment density for cell [cell]. PROt2rpp_iso1_enzyme concentration (µmol), encoded by proY.
- 0.001 N-Formylmethionyl-tRNA + 1.209 GTP + 1.815 H2O + 0.051 L-Alanyl-tRNA(Ala) + 0.007 L-Cysteinyl-tRNA(Cys) + 0.045 L-Aspartyl-tRNA(Asp) + 0.027 L-Glutamyl-tRNA(Glu) + 0.026 L-Phenylalanyl-tRNA(Phe) + 0.045 Glycyl-tRNA(Gly) + 0.022 L-Histidyl-tRNA(His) + 0.021 L-Isoleucyl-tRNA(Ile) + 0.019 L-Lysine-tRNA (Lys) + 0.057 L-Leucyl-tRNA(Leu) + 0.015 L-Methionyl-tRNA (Met) + 0.021 L-Asparaginyl-tRNA(Asn) + 0.037 L-Prolyl-tRNA(Pro) + 0.041 L-Glutaminyl-tRNA(Gln) + 0.04 L-Arginyl-tRNA(Arg) + 0.026 L-Seryl-tRNA(Ser) + 0.023 L-Threonyl-tRNA(Thr) + 0.038 L-Valyl-tRNA(Val) + 0.022 L-Tryptophanyl-tRNA(Trp) + 0.021 L-Tyrosyl-tRNA(Tyr) + 0.604 ATP => 0.016 TRNA(Met) + 0.001 L-Methionine + 0.001 Formate + 1.209 GDP + 1.813 Phosphate + 2.418 H+ + 0.051 TRNA(Ala) + 0.007 TRNA(Cys) + 0.045 TRNA(Asp) + 0.027 TRNA (Glu) + 0.026 TRNA(Phe) + 0.045 TRNA(Gly) + 0.022 TRNA(His) + 0.021 TRNA(Ile) + 0.019 TRNA(Lys) + 0.057 TRNA(Leu) + 0.021 TRNA Asn C10H17O10PR2 + 0.037 TRNA(Pro) + 0.041 TRNA(Gln) + 0.04 TRNA(Arg) + 0.026 TRNA(Ser) + 0.023 TRNA(Thr) + 0.038 TRNA(Val) + 0.022 TRNA(Trp) + 0.021 TRNA(Tyr) + 0.604 capacity pm_translation + 0.604 ADP + 0.0604 capacity pm_folding + macromolecule b0403 (P21517) in the cytosol. production reaction for b0403 (µmol), no gene assigned.
- 2 macromolecule b0403 (P21517) [cytosol] + 38.5862 fwd efficiency MLTG1_enzyme [cytosol] => 1.208 compartment density for c [cytosol] + 1.208 compartment density for cell [cell]. MLTG1_enzyme concentration (µmol), encoded by malZ.
- 2 macromolecule b0403 (P21517) [cytosol] + 116.551 fwd efficiency MLTG3_enzyme [cytosol] => 1.208 compartment density for c [cytosol] + 1.208 compartment density for cell [cell]. MLTG3_enzyme concentration (µmol), encoded by malZ.
- 2 macromolecule b0403 (P21517) [cytosol] + 116.551 fwd efficiency MLTG4_enzyme [cytosol] => 1.208 compartment density for c [cytosol] + 1.208 compartment density for cell [cell]. MLTG4_enzyme concentration (µmol), encoded by malZ.
- 2 macromolecule b0403 (P21517) [cytosol] + 10.4861 fwd efficiency MLTG2_enzyme [cytosol] => 1.208 compartment density for c [cytosol] + 1.208 compartment density for cell [cell]. MLTG2_enzyme concentration (µmol), encoded by malZ.
- 2 macromolecule b0403 (P21517) [cytosol] + 116.551 fwd efficiency MLTG5_enzyme [cytosol] => 1.208 compartment density for c [cytosol] + 1.208 compartment density for cell [cell]. MLTG5_enzyme concentration (µmol), encoded by malZ.
- 0.001 N-Formylmethionyl-tRNA + 0.387 GTP + 0.582 H2O + 0.015 L-Alanyl-tRNA(Ala) + 0.001 L-Cysteinyl-tRNA(Cys) + 0.015 L-Aspartyl-tRNA(Asp) + 0.011 L-Glutamyl-tRNA(Glu) + 0.011 L-Phenylalanyl-tRNA(Phe) + 0.004 Glycyl-tRNA(Gly) + 0.008 L-Histidyl-tRNA(His) + 0.006 L-Isoleucyl-tRNA(Ile) + 0.001 L-Lysine-tRNA (Lys) + 0.023 L-Leucyl-tRNA(Leu) + 0.008 L-Methionyl-tRNA (Met) + 0.009 L-Asparaginyl-tRNA(Asn) + 0.012 L-Prolyl-tRNA(Pro) + 0.007 L-Glutaminyl-tRNA(Gln) + 0.02 L-Arginyl-tRNA(Arg) + 0.013 L-Seryl-tRNA(Ser) + 0.005 L-Threonyl-tRNA(Thr) + 0.011 L-Valyl-tRNA(Val) + 0.007 L-Tryptophanyl-tRNA(Trp) + 0.006 L-Tyrosyl-tRNA(Tyr) + 0.193 ATP => 0.009 TRNA(Met) + 0.001 L-Methionine + 0.001 Formate + 0.387 GDP + 0.58 Phosphate + 0.774 H+ + 0.015 TRNA(Ala) + 0.001 TRNA(Cys) + 0.015 TRNA(Asp) + 0.011 TRNA (Glu) + 0.011 TRNA(Phe) + 0.004 TRNA(Gly) + 0.008 TRNA(His) + 0.006 TRNA(Ile) + 0.001 TRNA(Lys) + 0.023 TRNA(Leu) + 0.009 TRNA Asn C10H17O10PR2 + 0.012 TRNA(Pro) + 0.007 TRNA(Gln) + 0.02 TRNA(Arg) + 0.013 TRNA(Ser) + 0.005 TRNA(Thr) + 0.011 TRNA(Val) + 0.007 TRNA(Trp) + 0.006 TRNA(Tyr) + 0.193 capacity pm_translation + 0.193 ADP + 0.0193 capacity pm_folding + macromolecule b0404 (P21515) in the cytosol. production reaction for b0404 (µmol), no gene assigned.
- macromolecule b0404 (P21515) [cytosol] + 4.10256 fwd efficiency FA161ACPHi_enzyme [cytosol] => 0.193 compartment density for c [cytosol] + 0.193 compartment density for cell [cell]. FA161ACPHi_enzyme concentration (µmol), encoded by acpH.
- macromolecule b0404 (P21515) [cytosol] + 4.10256 fwd efficiency FA100ACPHi_enzyme [cytosol] => 0.193 compartment density for c [cytosol] + 0.193 compartment density for cell [cell]. FA100ACPHi_enzyme concentration (µmol), encoded by acpH.
- macromolecule b0404 (P21515) [cytosol] + 4.10256 fwd efficiency FA141ACPHi_enzyme [cytosol] => 0.193 compartment density for c [cytosol] + 0.193 compartment density for cell [cell]. FA141ACPHi_enzyme concentration (µmol), encoded by acpH.
- macromolecule b0404 (P21515) [cytosol] + 4.10256 fwd efficiency FA160ACPHi_enzyme [cytosol] => 0.193 compartment density for c [cytosol] + 0.193 compartment density for cell [cell]. FA160ACPHi_enzyme concentration (µmol), encoded by acpH.
- macromolecule b0404 (P21515) [cytosol] + 4.10256 fwd efficiency FA120ACPHi_enzyme [cytosol] => 0.193 compartment density for c [cytosol] + 0.193 compartment density for cell [cell]. FA120ACPHi_enzyme concentration (µmol), encoded by acpH.
- macromolecule b0404 (P21515) [cytosol] + 4.10256 fwd efficiency FA80ACPHi_enzyme [cytosol] => 0.193 compartment density for c [cytosol] + 0.193 compartment density for cell [cell]. FA80ACPHi_enzyme concentration (µmol), encoded by acpH.
- macromolecule b0404 (P21515) [cytosol] + 4.10256 fwd efficiency FA140ACPHi_enzyme [cytosol] => 0.193 compartment density for c [cytosol] + 0.193 compartment density for cell [cell]. FA140ACPHi_enzyme concentration (µmol), encoded by acpH.
- 0.001 N-Formylmethionyl-tRNA [cytosol] + 0.221 GTP [cytosol] + 0.333 H2O [cytosol] + 0.012 L-Alanyl-tRNA(Ala) [cytosol] + 0.005 L-Aspartyl-tRNA(Asp) [cytosol] + 0.004 L-Glutamyl-tRNA(Glu) [cytosol] + 0.006 L-Phenylalanyl-tRNA(Phe) [cytosol] + 0.009 Glycyl-tRNA(Gly) [cytosol] + 0.001 L-Histidyl-tRNA(His) [cytosol] + 0.008 L-Isoleucyl-tRNA(Ile) [cytosol] + 0.009 L-Lysine-tRNA (Lys) [cytosol] + 0.011 L-Leucyl-tRNA(Leu) [cytosol] + 0.006 L-Methionyl-tRNA (Met) [cytosol] + 0.003 L-Asparaginyl-tRNA(Asn) [cytosol] + 0.004 L-Prolyl-tRNA(Pro) [cytosol] + 0.003 L-Glutaminyl-tRNA(Gln) [cytosol] + 0.004 L-Arginyl-tRNA(Arg) [cytosol] + 0.005 L-Seryl-tRNA(Ser) [cytosol] + 0.007 L-Threonyl-tRNA(Thr) [cytosol] + 0.011 L-Valyl-tRNA(Val) [cytosol] + 0.002 L-Tyrosyl-tRNA(Tyr) [cytosol] + 0.11 ATP [cytosol] => 0.007 TRNA(Met) [cytosol] + 0.001 L-Methionine [cytosol] + 0.001 Formate [cytosol] + 0.221 GDP [cytosol] + 0.331 Phosphate [cytosol] + 0.442 H+ [cytosol] + 0.012 TRNA(Ala) [cytosol] + 0.005 TRNA(Asp) [cytosol] + 0.004 TRNA (Glu) [cytosol] + 0.006 TRNA(Phe) [cytosol] + 0.009 TRNA(Gly) [cytosol] + 0.001 TRNA(His) [cytosol] + 0.008 TRNA(Ile) [cytosol] + 0.009 TRNA(Lys) [cytosol] + 0.011 TRNA(Leu) [cytosol] + 0.003 TRNA Asn C10H17O10PR2 [cytosol] + 0.004 TRNA(Pro) [cytosol] + 0.003 TRNA(Gln) [cytosol] + 0.004 TRNA(Arg) [cytosol] + 0.005 TRNA(Ser) [cytosol] + 0.007 TRNA(Thr) [cytosol] + 0.011 TRNA(Val) [cytosol] + 0.002 TRNA(Tyr) [cytosol] + 0.11 capacity pm_translation [cytosol] + 0.11 ADP [cytosol] + 0.011 capacity pm_folding [cytosol] + macromolecule b0407 (P0ADZ7) [inner membrane]. production reaction for b0407 (µmol), no gene assigned.
- 0.001 N-Formylmethionyl-tRNA [cytosol] + 1.231 GTP [cytosol] + 1.848 H2O [cytosol] + 0.064 L-Alanyl-tRNA(Ala) [cytosol] + 0.001 L-Cysteinyl-tRNA(Cys) [cytosol] + 0.027 L-Aspartyl-tRNA(Asp) [cytosol] + 0.034 L-Glutamyl-tRNA(Glu) [cytosol] + 0.015 L-Phenylalanyl-tRNA(Phe) [cytosol] + 0.05 Glycyl-tRNA(Gly) [cytosol] + 0.004 L-Histidyl-tRNA(His) [cytosol] + 0.057 L-Isoleucyl-tRNA(Ile) [cytosol] + 0.028 L-Lysine-tRNA (Lys) [cytosol] + 0.068 L-Leucyl-tRNA(Leu) [cytosol] + 0.015 L-Methionyl-tRNA (Met) [cytosol] + 0.032 L-Asparaginyl-tRNA(Asn) [cytosol] + 0.019 L-Prolyl-tRNA(Pro) [cytosol] + 0.03 L-Glutaminyl-tRNA(Gln) [cytosol] + 0.036 L-Arginyl-tRNA(Arg) [cytosol] + 0.033 L-Seryl-tRNA(Ser) [cytosol] + 0.036 L-Threonyl-tRNA(Thr) [cytosol] + 0.049 L-Valyl-tRNA(Val) [cytosol] + 0.002 L-Tryptophanyl-tRNA(Trp) [cytosol] + 0.015 L-Tyrosyl-tRNA(Tyr) [cytosol] + 0.615 ATP [cytosol] => 0.016 TRNA(Met) [cytosol] + 0.001 L-Methionine [cytosol] + 0.001 Formate [cytosol] + 1.231 GDP [cytosol] + 1.846 Phosphate [cytosol] + 2.462 H+ [cytosol] + 0.064 TRNA(Ala) [cytosol] + 0.001 TRNA(Cys) [cytosol] + 0.027 TRNA(Asp) [cytosol] + 0.034 TRNA (Glu) [cytosol] + 0.015 TRNA(Phe) [cytosol] + 0.05 TRNA(Gly) [cytosol] + 0.004 TRNA(His) [cytosol] + 0.057 TRNA(Ile) [cytosol] + 0.028 TRNA(Lys) [cytosol] + 0.068 TRNA(Leu) [cytosol] + 0.032 TRNA Asn C10H17O10PR2 [cytosol] + 0.019 TRNA(Pro) [cytosol] + 0.03 TRNA(Gln) [cytosol] + 0.036 TRNA(Arg) [cytosol] + 0.033 TRNA(Ser) [cytosol] + 0.036 TRNA(Thr) [cytosol] + 0.049 TRNA(Val) [cytosol] + 0.002 TRNA(Trp) [cytosol] + 0.015 TRNA(Tyr) [cytosol] + 0.615 capacity pm_translation [cytosol] + 0.615 ADP [cytosol] + 0.0615 capacity pm_folding [cytosol] + macromolecule b0408 (P0AG90) [inner membrane]. production reaction for b0408 (µmol), no gene assigned.
- 0.001 N-Formylmethionyl-tRNA [cytosol] + 0.647 GTP [cytosol] + 0.972 H2O [cytosol] + 0.026 L-Alanyl-tRNA(Ala) [cytosol] + 0.012 L-Aspartyl-tRNA(Asp) [cytosol] + 0.019 L-Glutamyl-tRNA(Glu) [cytosol] + 0.014 L-Phenylalanyl-tRNA(Phe) [cytosol] + 0.03 Glycyl-tRNA(Gly) [cytosol] + 0.006 L-Histidyl-tRNA(His) [cytosol] + 0.029 L-Isoleucyl-tRNA(Ile) [cytosol] + 0.01 L-Lysine-tRNA (Lys) [cytosol] + 0.038 L-Leucyl-tRNA(Leu) [cytosol] + 0.015 L-Methionyl-tRNA (Met) [cytosol] + 0.009 L-Asparaginyl-tRNA(Asn) [cytosol] + 0.009 L-Prolyl-tRNA(Pro) [cytosol] + 0.012 L-Glutaminyl-tRNA(Gln) [cytosol] + 0.015 L-Arginyl-tRNA(Arg) [cytosol] + 0.021 L-Seryl-tRNA(Ser) [cytosol] + 0.018 L-Threonyl-tRNA(Thr) [cytosol] + 0.028 L-Valyl-tRNA(Val) [cytosol] + 0.004 L-Tryptophanyl-tRNA(Trp) [cytosol] + 0.008 L-Tyrosyl-tRNA(Tyr) [cytosol] + 0.323 ATP [cytosol] => 0.016 TRNA(Met) [cytosol] + 0.001 L-Methionine [cytosol] + 0.001 Formate [cytosol] + 0.647 GDP [cytosol] + 0.97 Phosphate [cytosol] + 1.294 H+ [cytosol] + 0.026 TRNA(Ala) [cytosol] + 0.012 TRNA(Asp) [cytosol] + 0.019 TRNA (Glu) [cytosol] + 0.014 TRNA(Phe) [cytosol] + 0.03 TRNA(Gly) [cytosol] + 0.006 TRNA(His) [cytosol] + 0.029 TRNA(Ile) [cytosol] + 0.01 TRNA(Lys) [cytosol] + 0.038 TRNA(Leu) [cytosol] + 0.009 TRNA Asn C10H17O10PR2 [cytosol] + 0.009 TRNA(Pro) [cytosol] + 0.012 TRNA(Gln) [cytosol] + 0.015 TRNA(Arg) [cytosol] + 0.021 TRNA(Ser) [cytosol] + 0.018 TRNA(Thr) [cytosol] + 0.028 TRNA(Val) [cytosol] + 0.004 TRNA(Trp) [cytosol] + 0.008 TRNA(Tyr) [cytosol] + 0.323 capacity pm_translation [cytosol] + 0.323 ADP [cytosol] + 0.0323 capacity pm_folding [cytosol] + macromolecule b0409 (P0AG93) [inner membrane]. production reaction for b0409 (µmol), no gene assigned.
- 0.001 N-Formylmethionyl-tRNA [cytosol] + 0.589 GTP [cytosol] + 2.061 H2O [cytosol] + 0.02 L-Alanyl-tRNA(Ala) [cytosol] + 0.023 L-Aspartyl-tRNA(Asp) [cytosol] + 0.009 L-Glutamyl-tRNA(Glu) [cytosol] + 0.019 L-Phenylalanyl-tRNA(Phe) [cytosol] + 0.031 Glycyl-tRNA(Gly) [cytosol] + 0.007 L-Histidyl-tRNA(His) [cytosol] + 0.013 L-Isoleucyl-tRNA(Ile) [cytosol] + 0.013 L-Lysine-tRNA (Lys) [cytosol] + 0.019 L-Leucyl-tRNA(Leu) [cytosol] + 0.006 L-Methionyl-tRNA (Met) [cytosol] + 0.026 L-Asparaginyl-tRNA(Asn) [cytosol] + 0.008 L-Prolyl-tRNA(Pro) [cytosol] + 0.008 L-Glutaminyl-tRNA(Gln) [cytosol] + 0.009 L-Arginyl-tRNA(Arg) [cytosol] + 0.021 L-Seryl-tRNA(Ser) [cytosol] + 0.014 L-Threonyl-tRNA(Thr) [cytosol] + 0.013 L-Valyl-tRNA(Val) [cytosol] + 0.014 L-Tryptophanyl-tRNA(Trp) [cytosol] + 0.021 L-Tyrosyl-tRNA(Tyr) [cytosol] + 1.47 ATP [cytosol] => 0.007 TRNA(Met) [cytosol] + 0.001 L-Methionine [cytosol] + 0.001 Formate [cytosol] + 0.589 GDP [cytosol] + 2.059 Phosphate [cytosol] + 2.354 H+ [cytosol] + 0.02 TRNA(Ala) [cytosol] + 0.023 TRNA(Asp) [cytosol] + 0.009 TRNA (Glu) [cytosol] + 0.019 TRNA(Phe) [cytosol] + 0.031 TRNA(Gly) [cytosol] + 0.007 TRNA(His) [cytosol] + 0.013 TRNA(Ile) [cytosol] + 0.013 TRNA(Lys) [cytosol] + 0.019 TRNA(Leu) [cytosol] + 0.026 TRNA Asn C10H17O10PR2 [cytosol] + 0.008 TRNA(Pro) [cytosol] + 0.008 TRNA(Gln) [cytosol] + 0.009 TRNA(Arg) [cytosol] + 0.021 TRNA(Ser) [cytosol] + 0.014 TRNA(Thr) [cytosol] + 0.013 TRNA(Val) [cytosol] + 0.014 TRNA(Trp) [cytosol] + 0.021 TRNA(Tyr) [cytosol] + 0.294 capacity pm_translation [cytosol] + 1.47 ADP [cytosol] + 0.0294 capacity pm_folding [cytosol] + 0.294 capacity pm_secretion [cytosol] + macromolecule b0411 (P0A927) [outer membrane]. production reaction for b0411 (µmol), no gene assigned.
- macromolecule b0411 (P0A927) [outer membrane] + 15.84 rev efficiency DCYTtex_enzyme [cytosol] => 0.294 compartment density for om [outer membrane] + 0.294 compartment density for cell [cell]. DCYTtex_enzyme concentration (µmol), encoded by tsx.
- macromolecule b0411 (P0A927) [outer membrane] + 15.84 rev efficiency DURItex_enzyme [cytosol] => 0.294 compartment density for om [outer membrane] + 0.294 compartment density for cell [cell]. DURItex_enzyme concentration (µmol), encoded by tsx.
- macromolecule b0411 (P0A927) [outer membrane] + 15.84 rev efficiency GUAtex_enzyme [cytosol] => 0.294 compartment density for om [outer membrane] + 0.294 compartment density for cell [cell]. GUAtex_enzyme concentration (µmol), encoded by tsx.
- macromolecule b0411 (P0A927) [outer membrane] + 15.84 rev efficiency DADNtex_enzyme [cytosol] => 0.294 compartment density for om [outer membrane] + 0.294 compartment density for cell [cell]. DADNtex_enzyme concentration (µmol), encoded by tsx.
- macromolecule b0411 (P0A927) [outer membrane] + 15.84 rev efficiency INStex_enzyme [cytosol] => 0.294 compartment density for om [outer membrane] + 0.294 compartment density for cell [cell]. INStex_enzyme concentration (µmol), encoded by tsx.
- macromolecule b0411 (P0A927) [outer membrane] + 15.84 rev efficiency URItex_enzyme [cytosol] => 0.294 compartment density for om [outer membrane] + 0.294 compartment density for cell [cell]. URItex_enzyme concentration (µmol), encoded by tsx.
- macromolecule b0411 (P0A927) [outer membrane] + 15.84 rev efficiency ADNtex_enzyme [cytosol] => 0.294 compartment density for om [outer membrane] + 0.294 compartment density for cell [cell]. ADNtex_enzyme concentration (µmol), encoded by tsx.
- 0.001 N-Formylmethionyl-tRNA + 0.735 GTP + 1.104 H2O + 0.038 L-Alanyl-tRNA(Ala) + 0.006 L-Cysteinyl-tRNA(Cys) + 0.017 L-Aspartyl-tRNA(Asp) + 0.021 L-Glutamyl-tRNA(Glu) + 0.006 L-Phenylalanyl-tRNA(Phe) + 0.03 Glycyl-tRNA(Gly) + 0.013 L-Histidyl-tRNA(His) + 0.017 L-Isoleucyl-tRNA(Ile) + 0.013 L-Lysine-tRNA (Lys) + 0.04 L-Leucyl-tRNA(Leu) + 0.01 L-Methionyl-tRNA (Met) + 0.007 L-Asparaginyl-tRNA(Asn) + 0.022 L-Prolyl-tRNA(Pro) + 0.027 L-Glutaminyl-tRNA(Gln) + 0.025 L-Arginyl-tRNA(Arg) + 0.016 L-Seryl-tRNA(Ser) + 0.019 L-Threonyl-tRNA(Thr) + 0.027 L-Valyl-tRNA(Val) + 0.005 L-Tryptophanyl-tRNA(Trp) + 0.008 L-Tyrosyl-tRNA(Tyr) + 0.001 Zinc + 0.367 ATP => 0.011 TRNA(Met) + 0.001 L-Methionine + 0.001 Formate + 0.735 GDP + 1.102 Phosphate + 1.47 H+ + 0.038 TRNA(Ala) + 0.006 TRNA(Cys) + 0.017 TRNA(Asp) + 0.021 TRNA (Glu) + 0.006 TRNA(Phe) + 0.03 TRNA(Gly) + 0.013 TRNA(His) + 0.017 TRNA(Ile) + 0.013 TRNA(Lys) + 0.04 TRNA(Leu) + 0.007 TRNA Asn C10H17O10PR2 + 0.022 TRNA(Pro) + 0.027 TRNA(Gln) + 0.025 TRNA(Arg) + 0.016 TRNA(Ser) + 0.019 TRNA(Thr) + 0.027 TRNA(Val) + 0.005 TRNA(Trp) + 0.008 TRNA(Tyr) + 0.367 capacity pm_translation + 0.367 ADP + 0.0367 capacity pm_folding + macromolecule b0414 (P25539) in the cytosol. production reaction for b0414 (µmol), no gene assigned.
- 2 macromolecule b0414 (P25539) [cytosol] + 1.37332 fwd efficiency DHPPDA2_enzyme [cytosol] => 0.734 compartment density for c [cytosol] + 0.734 compartment density for cell [cell]. DHPPDA2_enzyme concentration (µmol), encoded by ribD.
- 2 macromolecule b0414 (P25539) [cytosol] + 1.37332 fwd efficiency APRAUR_enzyme [cytosol] => 0.734 compartment density for c [cytosol] + 0.734 compartment density for cell [cell]. APRAUR_enzyme concentration (µmol), encoded by ribD.
- 0.001 N-Formylmethionyl-tRNA + 0.313 GTP + 0.471 H2O + 0.029 L-Alanyl-tRNA(Ala) + 0.006 L-Aspartyl-tRNA(Asp) + 0.011 L-Glutamyl-tRNA(Glu) + 0.004 L-Phenylalanyl-tRNA(Phe) + 0.015 Glycyl-tRNA(Gly) + 0.002 L-Histidyl-tRNA(His) + 0.015 L-Isoleucyl-tRNA(Ile) + 0.008 L-Lysine-tRNA (Lys) + 0.012 L-Leucyl-tRNA(Leu) + 0.002 L-Methionyl-tRNA (Met) + 0.009 L-Asparaginyl-tRNA(Asn) + 0.004 L-Prolyl-tRNA(Pro) + 0.003 L-Glutaminyl-tRNA(Gln) + 0.005 L-Arginyl-tRNA(Arg) + 0.004 L-Seryl-tRNA(Ser) + 0.01 L-Threonyl-tRNA(Thr) + 0.013 L-Valyl-tRNA(Val) + 0.001 L-Tryptophanyl-tRNA(Trp) + 0.003 L-Tyrosyl-tRNA(Tyr) + 0.156 ATP => 0.003 TRNA(Met) + 0.001 L-Methionine + 0.001 Formate + 0.313 GDP + 0.469 Phosphate + 0.626 H+ + 0.029 TRNA(Ala) + 0.006 TRNA(Asp) + 0.011 TRNA (Glu) + 0.004 TRNA(Phe) + 0.015 TRNA(Gly) + 0.002 TRNA(His) + 0.015 TRNA(Ile) + 0.008 TRNA(Lys) + 0.012 TRNA(Leu) + 0.009 TRNA Asn C10H17O10PR2 + 0.004 TRNA(Pro) + 0.003 TRNA(Gln) + 0.005 TRNA(Arg) + 0.004 TRNA(Ser) + 0.01 TRNA(Thr) + 0.013 TRNA(Val) + 0.001 TRNA(Trp) + 0.003 TRNA(Tyr) + 0.156 capacity pm_translation + 0.156 ADP + 0.0156 capacity pm_folding + macromolecule b0415 (P61714) in the cytosol. production reaction for b0415 (µmol), no gene assigned.
- 60 macromolecule b0415 (P61714) [cytosol] + 1.08944 fwd efficiency RBFSa_enzyme [cytosol] => 9.36 compartment density for c [cytosol] + 9.36 compartment density for cell [cell]. RBFSa_enzyme concentration (µmol), encoded by ribE.
- 0.001 N-Formylmethionyl-tRNA + 0.651 GTP + 0.978 H2O + 0.036 L-Alanyl-tRNA(Ala) + 0.006 L-Cysteinyl-tRNA(Cys) + 0.034 L-Aspartyl-tRNA(Asp) + 0.012 L-Glutamyl-tRNA(Glu) + 0.011 L-Phenylalanyl-tRNA(Phe) + 0.029 Glycyl-tRNA(Gly) + 0.007 L-Histidyl-tRNA(His) + 0.018 L-Isoleucyl-tRNA(Ile) + 0.007 L-Lysine-tRNA (Lys) + 0.048 L-Leucyl-tRNA(Leu) + 0.006 L-Methionyl-tRNA (Met) + 0.007 L-Asparaginyl-tRNA(Asn) + 0.017 L-Prolyl-tRNA(Pro) + 0.008 L-Glutaminyl-tRNA(Gln) + 0.017 L-Arginyl-tRNA(Arg) + 0.019 L-Seryl-tRNA(Ser) + 0.016 L-Threonyl-tRNA(Thr) + 0.014 L-Valyl-tRNA(Val) + 0.005 L-Tryptophanyl-tRNA(Trp) + 0.008 L-Tyrosyl-tRNA(Tyr) + 0.325 ATP => 0.007 TRNA(Met) + 0.001 L-Methionine + 0.001 Formate + 0.651 GDP + 0.976 Phosphate + 1.302 H+ + 0.036 TRNA(Ala) + 0.006 TRNA(Cys) + 0.034 TRNA(Asp) + 0.012 TRNA (Glu) + 0.011 TRNA(Phe) + 0.029 TRNA(Gly) + 0.007 TRNA(His) + 0.018 TRNA(Ile) + 0.007 TRNA(Lys) + 0.048 TRNA(Leu) + 0.007 TRNA Asn C10H17O10PR2 + 0.017 TRNA(Pro) + 0.008 TRNA(Gln) + 0.017 TRNA(Arg) + 0.019 TRNA(Ser) + 0.016 TRNA(Thr) + 0.014 TRNA(Val) + 0.005 TRNA(Trp) + 0.008 TRNA(Tyr) + 0.325 capacity pm_translation + 0.325 ADP + 0.0325 capacity pm_folding + macromolecule b0417 (P0AGG0) in the cytosol. production reaction for b0417 (µmol), no gene assigned.
- macromolecule b0417 (P0AGG0) [cytosol] + 0.324644 fwd efficiency TMPK_enzyme [cytosol] => 0.325 compartment density for c [cytosol] + 0.325 compartment density for cell [cell]. TMPK_enzyme concentration (µmol), encoded by thiL.
- 0.001 N-Formylmethionyl-tRNA [cytosol] + 0.345 GTP [cytosol] + 0.519 H2O [cytosol] + 0.01 L-Alanyl-tRNA(Ala) [cytosol] + 0.002 L-Cysteinyl-tRNA(Cys) [cytosol] + 0.009 L-Aspartyl-tRNA(Asp) [cytosol] + 0.001 L-Glutamyl-tRNA(Glu) [cytosol] + 0.008 L-Phenylalanyl-tRNA(Phe) [cytosol] + 0.018 Glycyl-tRNA(Gly) [cytosol] + 0.008 L-Histidyl-tRNA(His) [cytosol] + 0.018 L-Isoleucyl-tRNA(Ile) [cytosol] + 0.005 L-Lysine-tRNA (Lys) [cytosol] + 0.018 L-Leucyl-tRNA(Leu) [cytosol] + 0.011 L-Methionyl-tRNA (Met) [cytosol] + 0.003 L-Asparaginyl-tRNA(Asn) [cytosol] + 0.01 L-Prolyl-tRNA(Pro) [cytosol] + 0.003 L-Glutaminyl-tRNA(Gln) [cytosol] + 0.005 L-Arginyl-tRNA(Arg) [cytosol] + 0.009 L-Seryl-tRNA(Ser) [cytosol] + 0.006 L-Threonyl-tRNA(Thr) [cytosol] + 0.013 L-Valyl-tRNA(Val) [cytosol] + 0.011 L-Tryptophanyl-tRNA(Trp) [cytosol] + 0.004 L-Tyrosyl-tRNA(Tyr) [cytosol] + 0.001 Magnesium [cytosol] + 0.172 ATP [cytosol] => 0.012 TRNA(Met) [cytosol] + 0.001 L-Methionine [cytosol] + 0.001 Formate [cytosol] + 0.345 GDP [cytosol] + 0.517 Phosphate [cytosol] + 0.69 H+ [cytosol] + 0.01 TRNA(Ala) [cytosol] + 0.002 TRNA(Cys) [cytosol] + 0.009 TRNA(Asp) [cytosol] + 0.001 TRNA (Glu) [cytosol] + 0.008 TRNA(Phe) [cytosol] + 0.018 TRNA(Gly) [cytosol] + 0.008 TRNA(His) [cytosol] + 0.018 TRNA(Ile) [cytosol] + 0.005 TRNA(Lys) [cytosol] + 0.018 TRNA(Leu) [cytosol] + 0.003 TRNA Asn C10H17O10PR2 [cytosol] + 0.01 TRNA(Pro) [cytosol] + 0.003 TRNA(Gln) [cytosol] + 0.005 TRNA(Arg) [cytosol] + 0.009 TRNA(Ser) [cytosol] + 0.006 TRNA(Thr) [cytosol] + 0.013 TRNA(Val) [cytosol] + 0.011 TRNA(Trp) [cytosol] + 0.004 TRNA(Tyr) [cytosol] + 0.172 capacity pm_translation [cytosol] + 0.172 ADP [cytosol] + 0.0172 capacity pm_folding [cytosol] + macromolecule b0418 (P18200) [periplasm]. production reaction for b0418 (µmol), no gene assigned.
- macromolecule b0418 (P18200) [periplasm] + 19.4674 fwd efficiency PGPP161pp_iso1_enzyme [cytosol] => 0.172 compartment density for p [periplasm] + 0.172 compartment density for cell [cell]. PGPP161pp_iso1_enzyme concentration (µmol), encoded by pgpA.
- macromolecule b0418 (P18200) [periplasm] + 19.4674 fwd efficiency PGPP140_iso1_enzyme [cytosol] => 0.172 compartment density for p [periplasm] + 0.172 compartment density for cell [cell]. PGPP140_iso1_enzyme concentration (µmol), encoded by pgpA.
- macromolecule b0418 (P18200) [periplasm] + 19.4674 fwd efficiency PGPP141pp_iso1_enzyme [cytosol] => 0.172 compartment density for p [periplasm] + 0.172 compartment density for cell [cell]. PGPP141pp_iso1_enzyme concentration (µmol), encoded by pgpA.
- macromolecule b0418 (P18200) [periplasm] + 19.4674 fwd efficiency PGPP181_iso1_enzyme [cytosol] => 0.172 compartment density for p [periplasm] + 0.172 compartment density for cell [cell]. PGPP181_iso1_enzyme concentration (µmol), encoded by pgpA.
- macromolecule b0418 (P18200) [periplasm] + 19.4674 fwd efficiency PGPP160_iso1_enzyme [cytosol] => 0.172 compartment density for p [periplasm] + 0.172 compartment density for cell [cell]. PGPP160_iso1_enzyme concentration (µmol), encoded by pgpA.
- macromolecule b0418 (P18200) [periplasm] + 19.4674 fwd efficiency PGPP180pp_iso1_enzyme [cytosol] => 0.172 compartment density for p [periplasm] + 0.172 compartment density for cell [cell]. PGPP180pp_iso1_enzyme concentration (µmol), encoded by pgpA.
- macromolecule b0418 (P18200) [periplasm] + 19.4674 fwd efficiency PGPP140pp_iso1_enzyme [cytosol] => 0.172 compartment density for p [periplasm] + 0.172 compartment density for cell [cell]. PGPP140pp_iso1_enzyme concentration (µmol), encoded by pgpA.
- macromolecule b0418 (P18200) [periplasm] + 19.4674 fwd efficiency PGPP120pp_iso1_enzyme [cytosol] => 0.172 compartment density for p [periplasm] + 0.172 compartment density for cell [cell]. PGPP120pp_iso1_enzyme concentration (µmol), encoded by pgpA.
- macromolecule b0418 (P18200) [periplasm] + 19.4674 fwd efficiency PGPP181pp_iso1_enzyme [cytosol] => 0.172 compartment density for p [periplasm] + 0.172 compartment density for cell [cell]. PGPP181pp_iso1_enzyme concentration (µmol), encoded by pgpA.
- macromolecule b0418 (P18200) [periplasm] + 19.4674 fwd efficiency PGPP160pp_iso1_enzyme [cytosol] => 0.172 compartment density for p [periplasm] + 0.172 compartment density for cell [cell]. PGPP160pp_iso1_enzyme concentration (µmol), encoded by pgpA.
- macromolecule b0418 (P18200) [periplasm] + 19.4674 fwd efficiency PGPP180_iso1_enzyme [cytosol] => 0.172 compartment density for p [periplasm] + 0.172 compartment density for cell [cell]. PGPP180_iso1_enzyme concentration (µmol), encoded by pgpA.
- macromolecule b0418 (P18200) [periplasm] + 19.4674 fwd efficiency PGPP120_iso1_enzyme [cytosol] => 0.172 compartment density for p [periplasm] + 0.172 compartment density for cell [cell]. PGPP120_iso1_enzyme concentration (µmol), encoded by pgpA.
- macromolecule b0418 (P18200) [periplasm] + 19.4674 fwd efficiency PGPP161_iso1_enzyme [cytosol] => 0.172 compartment density for p [periplasm] + 0.172 compartment density for cell [cell]. PGPP161_iso1_enzyme concentration (µmol), encoded by pgpA.
- macromolecule b0418 (P18200) [periplasm] + 19.4674 fwd efficiency PGPP141_iso1_enzyme [cytosol] => 0.172 compartment density for p [periplasm] + 0.172 compartment density for cell [cell]. PGPP141_iso1_enzyme concentration (µmol), encoded by pgpA.
- 0.001 N-Formylmethionyl-tRNA + 1.241 GTP + 1.863 H2O + 0.055 L-Alanyl-tRNA(Ala) + 0.006 L-Cysteinyl-tRNA(Cys) + 0.032 L-Aspartyl-tRNA(Asp) + 0.041 L-Glutamyl-tRNA(Glu) + 0.023 L-Phenylalanyl-tRNA(Phe) + 0.06 Glycyl-tRNA(Gly) + 0.018 L-Histidyl-tRNA(His) + 0.038 L-Isoleucyl-tRNA(Ile) + 0.036 L-Lysine-tRNA (Lys) + 0.064 L-Leucyl-tRNA(Leu) + 0.021 L-Methionyl-tRNA (Met) + 0.019 L-Asparaginyl-tRNA(Asn) + 0.035 L-Prolyl-tRNA(Pro) + 0.015 L-Glutaminyl-tRNA(Gln) + 0.029 L-Arginyl-tRNA(Arg) + 0.035 L-Seryl-tRNA(Ser) + 0.028 L-Threonyl-tRNA(Thr) + 0.042 L-Valyl-tRNA(Val) + 0.004 L-Tryptophanyl-tRNA(Trp) + 0.019 L-Tyrosyl-tRNA(Tyr) + 0.001 Magnesium + 0.001 Thiamine diphosphate + 0.62 ATP => 0.022 TRNA(Met) + 0.001 L-Methionine + 0.001 Formate + 1.241 GDP + 1.861 Phosphate + 2.482 H+ + 0.055 TRNA(Ala) + 0.006 TRNA(Cys) + 0.032 TRNA(Asp) + 0.041 TRNA (Glu) + 0.023 TRNA(Phe) + 0.06 TRNA(Gly) + 0.018 TRNA(His) + 0.038 TRNA(Ile) + 0.036 TRNA(Lys) + 0.064 TRNA(Leu) + 0.019 TRNA Asn C10H17O10PR2 + 0.035 TRNA(Pro) + 0.015 TRNA(Gln) + 0.029 TRNA(Arg) + 0.035 TRNA(Ser) + 0.028 TRNA(Thr) + 0.042 TRNA(Val) + 0.004 TRNA(Trp) + 0.019 TRNA(Tyr) + 0.62 capacity pm_translation + 0.62 ADP + 0.062 capacity pm_folding + macromolecule b0420 (P77488) in the cytosol. production reaction for b0420 (µmol), no gene assigned.
- 2 macromolecule b0420 (P77488) [cytosol] + 2.83653 fwd efficiency DXPS_enzyme [cytosol] => 1.24 compartment density for c [cytosol] + 1.24 compartment density for cell [cell]. DXPS_enzyme concentration (µmol), encoded by dxs.
- 0.001 N-Formylmethionyl-tRNA + 0.599 GTP + 0.9 H2O + 0.042 L-Alanyl-tRNA(Ala) + 0.004 L-Cysteinyl-tRNA(Cys) + 0.028 L-Aspartyl-tRNA(Asp) + 0.012 L-Glutamyl-tRNA(Glu) + 0.008 L-Phenylalanyl-tRNA(Phe) + 0.023 Glycyl-tRNA(Gly) + 0.007 L-Histidyl-tRNA(His) + 0.015 L-Isoleucyl-tRNA(Ile) + 0.013 L-Lysine-tRNA (Lys) + 0.039 L-Leucyl-tRNA(Leu) + 0.007 L-Methionyl-tRNA (Met) + 0.005 L-Asparaginyl-tRNA(Asn) + 0.012 L-Prolyl-tRNA(Pro) + 0.018 L-Glutaminyl-tRNA(Gln) + 0.018 L-Arginyl-tRNA(Arg) + 0.016 L-Seryl-tRNA(Ser) + 0.012 L-Threonyl-tRNA(Thr) + 0.014 L-Valyl-tRNA(Val) + 0.006 L-Tyrosyl-tRNA(Tyr) + 0.002 Magnesium + 0.299 ATP => 0.008 TRNA(Met) + 0.001 L-Methionine + 0.001 Formate + 0.599 GDP + 0.898 Phosphate + 1.198 H+ + 0.042 TRNA(Ala) + 0.004 TRNA(Cys) + 0.028 TRNA(Asp) + 0.012 TRNA (Glu) + 0.008 TRNA(Phe) + 0.023 TRNA(Gly) + 0.007 TRNA(His) + 0.015 TRNA(Ile) + 0.013 TRNA(Lys) + 0.039 TRNA(Leu) + 0.005 TRNA Asn C10H17O10PR2 + 0.012 TRNA(Pro) + 0.018 TRNA(Gln) + 0.018 TRNA(Arg) + 0.016 TRNA(Ser) + 0.012 TRNA(Thr) + 0.014 TRNA(Val) + 0.006 TRNA(Tyr) + 0.299 capacity pm_translation + 0.299 ADP + 0.0299 capacity pm_folding + macromolecule b0421 (P22939) in the cytosol. production reaction for b0421 (µmol), no gene assigned.
- macromolecule b0421 (P22939) [cytosol] + 7.44816 fwd efficiency DMATT_enzyme [cytosol] => 0.299 compartment density for c [cytosol] + 0.299 compartment density for cell [cell]. DMATT_enzyme concentration (µmol), encoded by ispA.
- macromolecule b0421 (P22939) [cytosol] + 7.44816 fwd efficiency GRTT_enzyme [cytosol] => 0.299 compartment density for c [cytosol] + 0.299 compartment density for cell [cell]. GRTT_enzyme concentration (µmol), encoded by ispA.
- 0.001 N-Formylmethionyl-tRNA + 0.965 GTP + 1.449 H2O + 0.022 L-Alanyl-tRNA(Ala) + 0.005 L-Cysteinyl-tRNA(Cys) + 0.031 L-Aspartyl-tRNA(Asp) + 0.039 L-Glutamyl-tRNA(Glu) + 0.021 L-Phenylalanyl-tRNA(Phe) + 0.034 Glycyl-tRNA(Gly) + 0.013 L-Histidyl-tRNA(His) + 0.039 L-Isoleucyl-tRNA(Ile) + 0.028 L-Lysine-tRNA (Lys) + 0.043 L-Leucyl-tRNA(Leu) + 0.009 L-Methionyl-tRNA (Met) + 0.019 L-Asparaginyl-tRNA(Asn) + 0.013 L-Prolyl-tRNA(Pro) + 0.019 L-Glutaminyl-tRNA(Gln) + 0.036 L-Arginyl-tRNA(Arg) + 0.025 L-Seryl-tRNA(Ser) + 0.02 L-Threonyl-tRNA(Thr) + 0.049 L-Valyl-tRNA(Val) + 0.004 L-Tryptophanyl-tRNA(Trp) + 0.013 L-Tyrosyl-tRNA(Tyr) + 0.482 ATP => 0.01 TRNA(Met) + 0.001 L-Methionine + 0.001 Formate + 0.965 GDP + 1.447 Phosphate + 1.93 H+ + 0.022 TRNA(Ala) + 0.005 TRNA(Cys) + 0.031 TRNA(Asp) + 0.039 TRNA (Glu) + 0.021 TRNA(Phe) + 0.034 TRNA(Gly) + 0.013 TRNA(His) + 0.039 TRNA(Ile) + 0.028 TRNA(Lys) + 0.043 TRNA(Leu) + 0.019 TRNA Asn C10H17O10PR2 + 0.013 TRNA(Pro) + 0.019 TRNA(Gln) + 0.036 TRNA(Arg) + 0.025 TRNA(Ser) + 0.02 TRNA(Thr) + 0.049 TRNA(Val) + 0.004 TRNA(Trp) + 0.013 TRNA(Tyr) + 0.482 capacity pm_translation + 0.482 ADP + 0.0482 capacity pm_folding + macromolecule b0423 (P77718) in the cytosol. production reaction for b0423 (µmol), no gene assigned.
- macromolecule b0423 (P77718) [cytosol] + 2 macromolecule b2530 (P0A6B7) [cytosol] + macromolecule b3990 (P30140) [cytosol] + 2 macromolecule b3992 (P30138) [cytosol] + macromolecule b4407 (O32583) [cytosol] + 0.125519 fwd efficiency THZPSN3_enzyme [cytosol] => 2.235 compartment density for c [cytosol] + 2.235 compartment density for cell [cell]. THZPSN3_enzyme concentration (µmol), encoded by thiI and iscS and thiH and thiF and thiS.
- 0.001 N-Formylmethionyl-tRNA + 0.607 GTP + 0.912 H2O + 0.025 L-Alanyl-tRNA(Ala) + 0.006 L-Cysteinyl-tRNA(Cys) + 0.015 L-Aspartyl-tRNA(Asp) + 0.02 L-Glutamyl-tRNA(Glu) + 0.004 L-Phenylalanyl-tRNA(Phe) + 0.019 Glycyl-tRNA(Gly) + 0.012 L-Histidyl-tRNA(His) + 0.024 L-Isoleucyl-tRNA(Ile) + 0.007 L-Lysine-tRNA (Lys) + 0.034 L-Leucyl-tRNA(Leu) + 0.007 L-Methionyl-tRNA (Met) + 0.016 L-Asparaginyl-tRNA(Asn) + 0.014 L-Prolyl-tRNA(Pro) + 0.015 L-Glutaminyl-tRNA(Gln) + 0.018 L-Arginyl-tRNA(Arg) + 0.012 L-Seryl-tRNA(Ser) + 0.021 L-Threonyl-tRNA(Thr) + 0.021 L-Valyl-tRNA(Val) + 0.007 L-Tryptophanyl-tRNA(Trp) + 0.006 L-Tyrosyl-tRNA(Tyr) + 0.303 ATP => 0.008 TRNA(Met) + 0.001 L-Methionine + 0.001 Formate + 0.607 GDP + 0.91 Phosphate + 1.214 H+ + 0.025 TRNA(Ala) + 0.006 TRNA(Cys) + 0.015 TRNA(Asp) + 0.02 TRNA (Glu) + 0.004 TRNA(Phe) + 0.019 TRNA(Gly) + 0.012 TRNA(His) + 0.024 TRNA(Ile) + 0.007 TRNA(Lys) + 0.034 TRNA(Leu) + 0.016 TRNA Asn C10H17O10PR2 + 0.014 TRNA(Pro) + 0.015 TRNA(Gln) + 0.018 TRNA(Arg) + 0.012 TRNA(Ser) + 0.021 TRNA(Thr) + 0.021 TRNA(Val) + 0.007 TRNA(Trp) + 0.006 TRNA(Tyr) + 0.303 capacity pm_translation + 0.303 ADP + 0.0303 capacity pm_folding + macromolecule b0425 (P0A9J4) in the cytosol. production reaction for b0425 (µmol), no gene assigned.
- macromolecule b0425 (P0A9J4) [cytosol] + 2.88535 fwd efficiency DPR_iso1_enzyme [cytosol] => 0.303 compartment density for c [cytosol] + 0.303 compartment density for cell [cell]. DPR_iso1_enzyme concentration (µmol), encoded by panE.
- 0.001 N-Formylmethionyl-tRNA + 0.593 GTP + 0.891 H2O + 0.032 L-Alanyl-tRNA(Ala) + 0.003 L-Cysteinyl-tRNA(Cys) + 0.01 L-Aspartyl-tRNA(Asp) + 0.002 L-Glutamyl-tRNA(Glu) + 0.016 L-Phenylalanyl-tRNA(Phe) + 0.027 Glycyl-tRNA(Gly) + 0.004 L-Histidyl-tRNA(His) + 0.025 L-Isoleucyl-tRNA(Ile) + 0.013 L-Lysine-tRNA (Lys) + 0.034 L-Leucyl-tRNA(Leu) + 0.012 L-Methionyl-tRNA (Met) + 0.007 L-Asparaginyl-tRNA(Asn) + 0.01 L-Prolyl-tRNA(Pro) + 0.004 L-Glutaminyl-tRNA(Gln) + 0.009 L-Arginyl-tRNA(Arg) + 0.021 L-Seryl-tRNA(Ser) + 0.01 L-Threonyl-tRNA(Thr) + 0.033 L-Valyl-tRNA(Val) + 0.007 L-Tryptophanyl-tRNA(Trp) + 0.017 L-Tyrosyl-tRNA(Tyr) + 0.296 ATP => 0.013 TRNA(Met) + 0.001 L-Methionine + 0.001 Formate + 0.593 GDP + 0.889 Phosphate + 1.186 H+ + 0.032 TRNA(Ala) + 0.003 TRNA(Cys) + 0.01 TRNA(Asp) + 0.002 TRNA (Glu) + 0.016 TRNA(Phe) + 0.027 TRNA(Gly) + 0.004 TRNA(His) + 0.025 TRNA(Ile) + 0.013 TRNA(Lys) + 0.034 TRNA(Leu) + 0.007 TRNA Asn C10H17O10PR2 + 0.01 TRNA(Pro) + 0.004 TRNA(Gln) + 0.009 TRNA(Arg) + 0.021 TRNA(Ser) + 0.01 TRNA(Thr) + 0.033 TRNA(Val) + 0.007 TRNA(Trp) + 0.017 TRNA(Tyr) + 0.296 capacity pm_translation + 0.296 ADP + 0.0296 capacity pm_folding + macromolecule b0428 (P0AEA5) in the cytosol. production reaction for b0428 (µmol), no gene assigned.
- macromolecule b0428 (P0AEA5) [cytosol] + 16.727 fwd efficiency HEMEOS_enzyme [cytosol] => 0.296 compartment density for c [cytosol] + 0.296 compartment density for cell [cell]. HEMEOS_enzyme concentration (µmol), encoded by cyoE.
- 0.001 N-Formylmethionyl-tRNA [cytosol] + 0.219 GTP [cytosol] + 0.33 H2O [cytosol] + 0.008 L-Alanyl-tRNA(Ala) [cytosol] + 0.001 L-Cysteinyl-tRNA(Cys) [cytosol] + 0.002 L-Aspartyl-tRNA(Asp) [cytosol] + 0.001 L-Glutamyl-tRNA(Glu) [cytosol] + 0.005 L-Phenylalanyl-tRNA(Phe) [cytosol] + 0.007 Glycyl-tRNA(Gly) [cytosol] + 0.006 L-Histidyl-tRNA(His) [cytosol] + 0.011 L-Isoleucyl-tRNA(Ile) [cytosol] + 0.002 L-Lysine-tRNA (Lys) [cytosol] + 0.01 L-Leucyl-tRNA(Leu) [cytosol] + 0.011 L-Methionyl-tRNA (Met) [cytosol] + 0.005 L-Asparaginyl-tRNA(Asn) [cytosol] + 0.002 L-Prolyl-tRNA(Pro) [cytosol] + 0.001 L-Glutaminyl-tRNA(Gln) [cytosol] + 0.009 L-Seryl-tRNA(Ser) [cytosol] + 0.009 L-Threonyl-tRNA(Thr) [cytosol] + 0.013 L-Valyl-tRNA(Val) [cytosol] + 0.004 L-Tryptophanyl-tRNA(Trp) [cytosol] + 0.002 L-Tyrosyl-tRNA(Tyr) [cytosol] + 0.109 ATP [cytosol] => 0.012 TRNA(Met) [cytosol] + 0.001 L-Methionine [cytosol] + 0.001 Formate [cytosol] + 0.219 GDP [cytosol] + 0.328 Phosphate [cytosol] + 0.438 H+ [cytosol] + 0.008 TRNA(Ala) [cytosol] + 0.001 TRNA(Cys) [cytosol] + 0.002 TRNA(Asp) [cytosol] + 0.001 TRNA (Glu) [cytosol] + 0.005 TRNA(Phe) [cytosol] + 0.007 TRNA(Gly) [cytosol] + 0.006 TRNA(His) [cytosol] + 0.011 TRNA(Ile) [cytosol] + 0.002 TRNA(Lys) [cytosol] + 0.01 TRNA(Leu) [cytosol] + 0.005 TRNA Asn C10H17O10PR2 [cytosol] + 0.002 TRNA(Pro) [cytosol] + 0.001 TRNA(Gln) [cytosol] + 0.009 TRNA(Ser) [cytosol] + 0.009 TRNA(Thr) [cytosol] + 0.013 TRNA(Val) [cytosol] + 0.004 TRNA(Trp) [cytosol] + 0.002 TRNA(Tyr) [cytosol] + 0.109 capacity pm_translation [cytosol] + 0.109 ADP [cytosol] + 0.0109 capacity pm_folding [cytosol] + macromolecule b0429 (P0ABJ6) [inner membrane]. production reaction for b0429 (µmol), no gene assigned.
- macromolecule b0429 (P0ABJ6) [inner membrane] + macromolecule b0430 (P0ABJ3) [inner membrane] + macromolecule b0431 (P0ABI8) [inner membrane] + macromolecule b0432 (P0ABJ1) [inner membrane] + 5772.22 fwd efficiency CYTBO3_4pp_enzyme [cytosol] => 1.291 compartment density for im [inner membrane] + 1.291 compartment density for cell [cell]. CYTBO3_4pp_enzyme concentration (µmol), encoded by cyoD and cyoC and cyoB and cyoA.